Pentose phosphate pathway in an organism or community that the file does not name
Subsystem of SRR9220016.asm1 (Gibbons-Lab/2021_microbiome_course_data), a genome-scale metabolic model of an organism or community that the file does not name. It holds 15 reactions and 26 genes.
The model file names no subsystems; reactions are grouped by the subsystem or pathway that their identifiers have in BiGG, VMH, KEGG or MetaCyc, so a group may be only a fragment of its pathway.

- D-Glucose 6-phosphate + NADP+ <-> 6-phospho-D-glucono-1,5-lactone + H+ + NADPH in the cytosol. Glucose 6-phosphate dehydrogenase (EC 1.1.1.363, 1.1.1.49), encoded by k141_40_117.
- 6-phospho-D-glucono-1,5-lactone + H2O -> 6-Phospho-D-gluconate + H+ in the cytosol. 6-phosphogluconolactonase (EC 3.1.1.31), encoded by k141_40_117 or k141_73_167 or k141_73_85.
- 6-Phospho-D-gluconate -> 2-Dehydro-3-deoxy-D-gluconate 6-phosphate + H2O in the cytosol. 6-phosphogluconate dehydratase (EC 4.2.1.12), encoded by k141_40_118 or k141_40_319 or k141_75_26.
- 2-Dehydro-3-deoxy-D-gluconate 6-phosphate -> Glyceraldehyde 3-phosphate + Pyruvate in the cytosol. 2-dehydro-3-deoxy-phosphogluconate aldolase (EC 4.1.2.14, 4.1.2.55), encoded by k141_40_119 or k141_61_63.
- Glyceraldehyde 3-phosphate + Sedoheptulose 7-phosphate <-> D-Erythrose 4-phosphate + D-Fructose 6-phosphate in the cytosol. Transaldolase (EC 2.2.1.2), encoded by k141_104_197 or k141_48_81 or k141_90_185.
- Sedoheptulose 1,7-bisphosphate <-> Dihydroxyacetone phosphate + D-Erythrose 4-phosphate in the cytosol. Sedoheptulose 1,7-bisphosphate D-glyceraldehyde-3-phosphate-lyase (EC 4.1.2.13), encoded by k141_109_126 or k141_35_47 or k141_51_228 or k141_58_158.
- D-Erythrose 4-phosphate + D-Xylulose 5-phosphate <-> D-Fructose 6-phosphate + Glyceraldehyde 3-phosphate in the cytosol. Transketolase (EC 2.2.1.1), encoded by k141_104_198 or k141_51_213.
- Alpha-D-Ribose 5-phosphate + D-Xylulose 5-phosphate <-> Glyceraldehyde 3-phosphate + Sedoheptulose 7-phosphate in the cytosol. Transketolase (EC 2.2.1.1), encoded by k141_104_198 or k141_51_213.
- ATP + Sedoheptulose 7-phosphate -> ADP + H+ + Sedoheptulose 1,7-bisphosphate in the cytosol. Phosphofructokinase (s7p) (EC 2.7.1.11), encoded by k141_48_47.
- H2O + Sedoheptulose 1,7-bisphosphate -> Phosphate + Sedoheptulose 7-phosphate in the cytosol. Sedoheptulose-bisphosphatase (EC 3.1.3.11, 3.1.3.37), encoded by k141_48_56.
- 6-Phospho-D-gluconate + NADP+ -> CO2 + NADPH + D-Ribulose 5-phosphate in the cytosol. Phosphogluconate dehydrogenase (EC 1.1.1.351, 1.1.1.44), encoded by k141_51_7 or k141_58_215.
- D-Ribulose 5-phosphate <-> D-Xylulose 5-phosphate in the cytosol. Ribulose 5-phosphate 3-epimerase (EC 5.1.3.1), encoded by k141_113_118 or k141_35_153.
- Alpha-D-Ribose 5-phosphate <-> D-Ribulose 5-phosphate in the cytosol. Ribose-5-phosphate isomerase (EC 5.3.1.6), encoded by k141_113_113 or k141_51_243.
- D-Glucose 6-phosphate <-> Beta D glucose 6 phosphate in the cytosol. Glucose 6 phosphate isomerase (EC 5.1.3.15, 5.3.1.9), encoded by k141_113_179.
- Beta D glucose 6 phosphate + NADP+ -> 6-phospho-D-glucono-1,5-lactone + H+ + NADPH in the cytosol. Beta-D-Glucose-6-phosphate NADP+ 1-oxoreductase (EC 1.1.1.363, 1.1.1.49), encoded by k141_40_117.